A KEGG organism pathway
Organism: Sinorhizobium meliloti SM11 (Prokaryotes > Bacteria > Alphaproteobacteria > Sinorhizobium)
Derived from the reference map by orthology, which does not show that the pathway is active here.

Reactions
L-Aspartate => 4-Phospho-L-aspartate. ATP + L-Aspartate <=> ADP + 4-Phospho-L-aspartate (R00480, EC 2.7.2.4). Catalysed by aspartate kinase: lysC (SM11_chr2773), SM11_pC1241.
Sulfate => Adenylyl sulfate. ATP + Sulfate <=> Diphosphate + Adenylyl sulfate (R00529, EC 2.7.7.4). Catalysed by bifunctional enzyme CysN/CysC: nodQ1 (SM11_pC1083), nodQ2 (SM11_pD0861); sulfate adenylyltransferase subunit 1: cysN (SM11_chr0601); sulfate adenylyltransferase subunit 2: cysD (SM11_chr0602), nodP1 (SM11_pC1084), nodP2 (SM11_pD0862).
Pyruvate + L-Aspartate 4-semialdehyde => (2S,4S)-4-Hydroxy-2,3,4,5-tetrahydrodipicolinate. L-Aspartate 4-semialdehyde + Pyruvate <=> (2S,4S)-4-Hydroxy-2,3,4,5-tetrahydrodipicolinate + H2O (R10147, EC 4.3.3.7). Catalysed by 4-hydroxy-tetrahydrodipicolinate synthase: dapA1 (SM11_chr0723), SM11_pC0419, mosA (SM11_pC1260), dapA3 (SM11_pD0281), dapA2 (SM11_pD1452).
(2S,4S)-4-Hydroxy-2,3,4,5-tetrahydrodipicolinate => 2,3,4,5-Tetrahydrodipicolinate. 2,3,4,5-Tetrahydrodipicolinate + NAD+ + H2O <=> (2S,4S)-4-Hydroxy-2,3,4,5-tetrahydrodipicolinate + NADH + H+ (R04198, EC 1.17.1.8). Catalysed by 4-hydroxy-tetrahydrodipicolinate reductase: dapB (SM11_chr3635).
(2S,4S)-4-Hydroxy-2,3,4,5-tetrahydrodipicolinate => 2,3,4,5-Tetrahydrodipicolinate. 2,3,4,5-Tetrahydrodipicolinate + NADP+ + H2O <=> (2S,4S)-4-Hydroxy-2,3,4,5-tetrahydrodipicolinate + NADPH + H+ (R04199, EC 1.17.1.8). Catalysed by 4-hydroxy-tetrahydrodipicolinate reductase: dapB.

Other genes on the map
asd (SM11_chr3439): Aspartate-semialdehyde dehydrogenase [K00133; EC 1.2.1.11]
asd (SM11_pC1242): Aspartate-semialdehyde dehydrogenase like (ASA dehydrogenase) [K00133; EC 1.2.1.11]

Name of this pathway: Monobactam biosynthesis - Sinorhizobium meliloti SM11
KEGG pathway smx00261
Class: Metabolism > Biosynthesis of other secondary metabolites

Monobactams are beta-lactam antibiotics containing a monocyclic beta-lactam nucleus, which is structurally different from penicillin and cephalosporin core structures with another fused ring. This diagram shows biosynthesis of nocardicin A, a naturally occurring monobactam, via the pentapeptide formed by condensation of L-4-hydroxyphenylglycine (L-pHPG), L-arginine and L-serine. Other naturally occurring monobactams are also shown but the biosynthetic pathway is not yet fully characterized. Sulfazecin and other 3-aminomonobactamic acid derivatives are derived from serine or threonine, and tabtoxinine-beta-lactam is a phytotoxin. Aztreonam, a synthetic monobactam originally isolated as SQ 26,180 from Chromobacterium violaceum, is the first clinically used monobactam.
